Peptidoglycan biosynthesis - Capnocytophaga sp. FDAARGOS_737
KEGG pathway capf00550
Organism: Capnocytophaga sp. FDAARGOS_737 (Prokaryotes > Bacteria > Bacteroidota > Capnocytophaga)
Projected from a reference pathway through KEGG orthologs, so not all of it need apply to this organism.
Only part of this genome's gene assignments is listed here.
Class: Metabolism > Glycan biosynthesis and metabolism

Peptidoglycan is a macromolecule made of long aminosugar strands cross-linked by short peptides. It forms the cell wall in bacteria surrounding the cytoplasmic membrane. The glycan strands are typically comprised of repeating N-acetylglucosamine (GlcNAc) and N-acetylmuramic acid (MurNAc) disaccharides. Each MurNAc is linked to a peptide of three to five amino acid residues. Disaccharide subunits are first assembled on the cytoplasmic side of the bacterial membrane on a polyisoprenoid anchor (lipid I and II). Polymerization of disaccharide subunits by transglycosylases and cross-linking of glycan strands by transpeptidases occur on the other side of the membrane. Bacterial cell wall biosynthesis inhibitors form a major class of antibiotics.

Reactions
- UDP-N-acetyl-alpha-D-glucosamine => UDP-N-acetyl-3-(1-carboxyvinyl)-D-glucosamine. Phosphoenolpyruvate + UDP-N-acetyl-alpha-D-glucosamine <=> UDP-N-acetyl-3-(1-carboxyvinyl)-D-glucosamine + Orthophosphate (R00660, EC 2.5.1.7). Catalysed by UDP-N-acetylglucosamine 1-carboxyvinyltransferase: murA (FOC45_03125).
- UDP-N-acetyl-3-(1-carboxyvinyl)-D-glucosamine => UDP-N-acetylmuramate. UDP-N-acetylmuramate + NAD+ <=> UDP-N-acetyl-3-(1-carboxyvinyl)-D-glucosamine + NADH + H+ (R03191, EC 1.3.1.98). Catalysed by UDP-N-acetylmuramate dehydrogenase: murB (FOC45_07010).
- UDP-N-acetylmuramate => UDP-N-acetylmuramoyl-L-alanine. ATP + UDP-N-acetylmuramate + L-Alanine <=> ADP + Orthophosphate + UDP-N-acetylmuramoyl-L-alanine (R03193, EC 6.3.2.8). Catalysed by UDP-N-acetylmuramate--alanine ligase: FOC45_04775.
- UDP-N-acetylmuramoyl-L-alanine => UDP-N-acetylmuramoyl-L-alanyl-D-glutamate. ATP + UDP-N-acetylmuramoyl-L-alanine + D-Glutamate <=> ADP + Orthophosphate + UDP-N-acetylmuramoyl-L-alanyl-D-glutamate (R02783, EC 6.3.2.9). Catalysed by UDP-N-acetylmuramoylalanine--D-glutamate ligase: murD (FOC45_09545).
- UDP-N-acetylmuramoyl-L-alanyl-gamma-D-glutamyl-L-lysine + D-Alanyl-D-alanine => UDPMurNAc(oyl-L-Ala-D-gamma-Glu-L-Lys-D-Ala-D-Ala). ATP + UDP-N-acetylmuramoyl-L-alanyl-gamma-D-glutamyl-L-lysine + D-Alanyl-D-alanine <=> ADP + Orthophosphate + UDPMurNAc(oyl-L-Ala-D-gamma-Glu-L-Lys-D-Ala-D-Ala) (R04573, EC 6.3.2.10). Catalysed by UDP-N-acetylmuramoyl-tripeptide--D-alanyl-D-alanine ligase: murF (FOC45_00240).
- UDPMurNAc(oyl-L-Ala-D-gamma-Glu-L-Lys-D-Ala-D-Ala) + di-trans,poly-cis-Undecaprenyl phosphate => MurAc(oyl-L-Ala-D-gamma-Glu-L-Lys-D-Ala-D-Ala)-diphospho-undecaprenol. UDPMurNAc(oyl-L-Ala-D-gamma-Glu-L-Lys-D-Ala-D-Ala) + di-trans,poly-cis-Undecaprenyl phosphate <=> UMP + MurAc(oyl-L-Ala-D-gamma-Glu-L-Lys-D-Ala-D-Ala)-diphospho-undecaprenol (R05629, EC 2.7.8.13). Catalysed by phospho-N-acetylmuramoyl-pentapeptide-transferase: FOC45_03080.
- MurAc(oyl-L-Ala-D-gamma-Glu-L-Lys-D-Ala-D-Ala)-diphospho-undecaprenol => Undecaprenyl-diphospho-N-acetylmuramoyl-(N-acetylglucosamine)-L-alanyl-gamma-D-glutamyl-L-lysyl-D-alanyl-D-alanine. MurAc(oyl-L-Ala-D-gamma-Glu-L-Lys-D-Ala-D-Ala)-diphospho-undecaprenol + UDP-N-acetyl-alpha-D-glucosamine <=> Undecaprenyl-diphospho-N-acetylmuramoyl-(N-acetylglucosamine)-L-alanyl-gamma-D-glutamyl-L-lysyl-D-alanyl-D-alanine + UDP (R05662, EC 2.4.1.227). Catalysed by UDP-N-acetylglucosamine--N-acetylmuramyl-(pentapeptide) pyrophosphoryl-undecaprenol N-acetylglucosamine transferase: murG (FOC45_04785).
- UDP-N-acetylmuramoyl-L-alanyl-D-glutamate => UDP-N-acetylmuramoyl-L-alanyl-gamma-D-glutamyl-meso-2,6-diaminopimelate. ATP + UDP-N-acetylmuramoyl-L-alanyl-D-glutamate + meso-2,6-Diaminoheptanedioate <=> ADP + Orthophosphate + UDP-N-acetylmuramoyl-L-alanyl-gamma-D-glutamyl-meso-2,6-diaminopimelate (R02788, EC 6.3.2.13). Catalysed by UDP-N-acetylmuramoyl-L-alanyl-D-glutamate--2,6-diaminopimelate ligase: FOC45_02985.
- UDP-N-acetylmuramoyl-L-alanyl-gamma-D-glutamyl-meso-2,6-diaminopimelate + D-Alanyl-D-alanine => UDP-N-acetylmuramoyl-L-alanyl-D-glutamyl-6-carboxy-L-lysyl-D-alanyl-D-alanine. ATP + UDP-N-acetylmuramoyl-L-alanyl-gamma-D-glutamyl-meso-2,6-diaminopimelate + D-Alanyl-D-alanine <=> ADP + Orthophosphate + UDP-N-acetylmuramoyl-L-alanyl-D-glutamyl-6-carboxy-L-lysyl-D-alanyl-D-alanine (R04617, EC 6.3.2.10). Catalysed by UDP-N-acetylmuramoyl-tripeptide--D-alanyl-D-alanine ligase: murF.
- UDP-N-acetylmuramoyl-L-alanyl-D-glutamyl-6-carboxy-L-lysyl-D-alanyl-D-alanine + di-trans,poly-cis-Undecaprenyl phosphate => Undecaprenyl-diphospho-N-acetylmuramoyl-L-alanyl-D-glutamyl-meso-2,6-diaminopimeloyl-D-alanyl-D-alanine. UDP-N-acetylmuramoyl-L-alanyl-D-glutamyl-6-carboxy-L-lysyl-D-alanyl-D-alanine + di-trans,poly-cis-Undecaprenyl phosphate <=> UMP + Undecaprenyl-diphospho-N-acetylmuramoyl-L-alanyl-D-glutamyl-meso-2,6-diaminopimeloyl-D-alanyl-D-alanine (R05630, EC 2.7.8.13). Catalysed by phospho-N-acetylmuramoyl-pentapeptide-transferase: FOC45_03080.
- Undecaprenyl-diphospho-N-acetylmuramoyl-L-alanyl-D-glutamyl-meso-2,6-diaminopimeloyl-D-alanyl-D-alanine => Undecaprenyl-diphospho-N-acetylmuramoyl-(N-acetylglucosamine)-L-alanyl-D-glutamyl-meso-2,6-diaminopimeloyl-D-alanyl-D-alanine. Undecaprenyl-diphospho-N-acetylmuramoyl-L-alanyl-D-glutamyl-meso-2,6-diaminopimeloyl-D-alanyl-D-alanine + UDP-N-acetyl-alpha-D-glucosamine <=> Undecaprenyl-diphospho-N-acetylmuramoyl-(N-acetylglucosamine)-L-alanyl-D-glutamyl-meso-2,6-diaminopimeloyl-D-alanyl-D-alanine + UDP (R05032, EC 2.4.1.227). Catalysed by UDP-N-acetylglucosamine--N-acetylmuramyl-(pentapeptide) pyrophosphoryl-undecaprenol N-acetylglucosamine transferase: murG.
- UDP-N-acetyl-3-(1-carboxyvinyl)-D-glucosamine => UDP-N-acetylmuramate. UDP-N-acetylmuramate + NADP+ <=> UDP-N-acetyl-3-(1-carboxyvinyl)-D-glucosamine + NADPH + H+ (R03192, EC 1.3.1.98). Catalysed by UDP-N-acetylmuramate dehydrogenase: murB.
- D-Alanine <=> D-Alanyl-D-alanine. ATP + 2 D-Alanine <=> ADP + Orthophosphate + D-Alanyl-D-alanine (R01150, EC 6.3.2.4). Catalysed by D-alanine-D-alanine ligase: FOC45_07945.
- trans,trans-Farnesyl diphosphate => di-trans,poly-cis-Undecaprenyl diphosphate. trans,trans-Farnesyl diphosphate + 8 Isopentenyl diphosphate <=> di-trans,poly-cis-Undecaprenyl diphosphate + 8 Diphosphate (R06447, EC 2.5.1.31). Catalysed by undecaprenyl diphosphate synthase: FOC45_07460.
- di-trans,poly-cis-Undecaprenyl diphosphate => di-trans,poly-cis-Undecaprenyl phosphate. di-trans,poly-cis-Undecaprenyl diphosphate + H2O <=> di-trans,poly-cis-Undecaprenyl phosphate + Orthophosphate (R05627, EC 3.6.1.27). Catalysed by undecaprenyl-diphosphatase: FOC45_07745; undecaprenyl-diphosphatase: FOC45_01780.

Other genes on the map
- FOC45_02980: PASTA domain-containing protein [K03587; EC 3.4.16.4]
- FOC45_09550: cell division protein FtsW [K03588; EC 2.4.99.28]
- FOC45_00770: penicillin-binding protein [K05366; EC 2.4.99.28, 3.4.16.4]
- FOC45_08870: penicillin-binding protein [K05366; EC 2.4.99.28, 3.4.16.4]
- pbpC (FOC45_02070): penicillin-binding protein 1C [K05367; EC 2.4.99.28]
- mrdA (FOC45_01400): penicillin-binding protein 2 [K05515; EC 3.4.16.4]
